Inorganic Ion Transport and Metabolism in Achromobacter xylosoxidans NCTC10807
Subsystem of EMBL GEMs Achromobacter xylosoxidans NCTC10807, a genome-scale metabolic model of Achromobacter xylosoxidans NCTC10807. It holds 48 reactions and 45 genes.
The model file names no subsystems; reactions are grouped by the subsystem or pathway that their identifiers have in BiGG, VMH, KEGG or MetaCyc, so a group may be only a fragment of its pathway.

1. Calcium (Ca+2) transport out via proton antiport (periplasm)
   Calcium [cytosol] + H+ [periplasm] => H+ [cytosol] + Calcium [periplasm]
   Genes: I6I48_RS26710

2. Calcium / sodium antiporter (1:1)
   Calcium [cytosol] + Sodium [periplasm] <=> Sodium [cytosol] + Calcium [periplasm]
   Genes: I6I48_RS09680

3. Chloride transport out via proton antiport (2:1) (periplasm)
   H+ [cytosol] + 2 Chloride [periplasm] => 2 Chloride [cytosol] + H+ [periplasm]
   Genes: I6I48_RS25160 or WP_006389553.1

4. Cuprous Oxidase (Cu+1), EC 1.16.3
   4 Cu+ + 4 H+ + O2 => 4 Cu2+ + 2 H2O  (periplasm)
   Genes: WP_024067596.1

5. Copper transport in via permease (no H+)
   Cu2+ [periplasm] => Cu2+ [cytosol]
   Genes: I6I48_RS00440

6. Copper (Cu+2) ABC transporter (periplasm), EC 3.6.3.4
   ATP [cytosol] + Cu2+ [cytosol] + H2O [cytosol] => ADP [cytosol] + H+ [cytosol] + Phosphate [cytosol] + Cu2+ [periplasm]
   Genes: WP_024068728.1

7. Enterochelin Esterase, EC 3.1.1
   Enterochelin + 3 H2O => 3 2,3-dihydroxybenzoylserine + 3 H+  (cytosol)
   Genes: WP_058207602.1

8. FMNH2-dependent monooxygenase, EC 1.14.14.5
   Reduced FMN + Isethionic acid + O2 => FMN + Glycolaldehyde + H+ + H2O + Sulfite  (cytosol)
   Genes: WP_024067506.1

9. FMNH2-dependent monooxygenase (methanesulfonate), EC 1.14.14.5
   Reduced FMN + Methanesulfonate + O2 => Formaldehyde + FMN + H+ + H2O + Sulfite  (cytosol)
   Genes: WP_024067506.1

10. FMNH2-dependent monooxygenase (ethanesulfonate)
   Ethanesulfonate + Reduced FMN + O2 => Acetaldehyde + FMN + H+ + H2O + Sulfite  (cytosol)
   Genes: WP_024067506.1

11. FMNH2-dependent monooxygenase (butanesulfonate), EC 1.14.14.5
   Butanesulfonate + Reduced FMN + O2 => Butanal + FMN + H+ + H2O + Sulfite  (cytosol)
   Genes: WP_024067506.1

12. FMNH2-dependent monooxygenase (sulfoacetate)
   Reduced FMN + O2 + Sulfoacetate => FMN + Glyoxylate + H+ + H2O + Sulfite  (cytosol)
   Genes: WP_024067506.1

13. Iron (II) transport via ABC system (periplasm)
   ATP [cytosol] + H2O [cytosol] + Fe2+ [periplasm] => ADP [cytosol] + Fe2+ [cytosol] + H+ [cytosol] + Phosphate [cytosol]
   Genes: WP_024069443.1

14. Iron (+2) transport in via permease (no H+)
   Fe2+ [periplasm] => Fe2+ [cytosol]
   Genes: I6I48_RS00440

15. Fe-enterobactin transport via ABC system (periplasm), EC 3.6.3.34
   ATP [cytosol] + H2O [cytosol] + Fe-enterobactin [periplasm] => ADP [cytosol] + Fe-enterobactin [cytosol] + H+ [cytosol] + Phosphate [cytosol]
   Genes: WP_006388115.1 and WP_006388118.1 and I6I48_RS05485 and WP_054499081.1

16. Enterochelin Esterase (Fe containing)
   Fe-enterobactin + 3 H2O => 3 2,3-dihydroxybenzoylserine + Fe3+ + 3 H+  (cytosol)
   Genes: WP_058207602.1

17. Enterochelin transport (secretion periplasm)
   Enterochelin [periplasm] + H+ [periplasm] => H+ [cytosol] + Enterochelin [extracellular space]
   Genes: pstS or WP_024067602.1

18. Ferroxidase, EC 1.16.3.1
   4 Fe2+ + 4 H+ + O2 => 4 Fe3+ + 2 H2O  (periplasm)
   Genes: WP_024067596.1

19. Iron (III) transport via ABC system (periplasm to cytoplasm), EC 3.6.3.30
   ATP [cytosol] + H2O [cytosol] + Fe3+ [periplasm] => ADP [cytosol] + Fe3+ [cytosol] + H+ [cytosol] + Phosphate [cytosol]
   Genes: I6I48_RS19645 and I6I48_RS13470 and WP_054472154.1

20. Magnesium (Mg+2) ABC transporter (ubtake, periplasm), EC 3.6.3.2
   ATP [cytosol] + H2O [cytosol] + Magnesium [periplasm] => ADP [cytosol] + H+ [cytosol] + Magnesium [cytosol] + Phosphate [cytosol]
   Genes: I6I48_RS20135 or mgtE or WP_024067867.1

21. Molybdate transport via ABC system (periplasm), EC 3.6.3.29
   ATP [cytosol] + H2O [cytosol] + Molybdate [periplasm] => ADP [cytosol] + H+ [cytosol] + Molybdate [cytosol] + Phosphate [cytosol]
   Genes: cysT and cysW and WP_006388286.1 and WP_058207265.1

22. Nitrious oxide transport (diffusion)
   Nitrous oxide [periplasm] <=> Nitrous oxide [cytosol]
   Genes: none (spontaneous)

23. Sodium proton antiporter (H:NA is 2) (periplasm)
   Sodium [cytosol] + 2 H+ [periplasm] => 2 H+ [cytosol] + Sodium [periplasm]
   Genes: WP_024070686.1

24. Sodium transport out via proton antiport (cytoplasm to periplasm)
   Sodium [cytosol] + H+ [periplasm] => H+ [cytosol] + Sodium [periplasm]
   Genes: I6I48_RS26710 or WP_024067307.1 or WP_024067439.1 or WP_024068814.1

25. Ammonia reversible transport (periplasm)
   Ammonium [periplasm] <=> Ammonium [cytosol]
   Genes: amt (can also be spontaneous)

26. Nitrate transport in via nitrite antiport (periplasm)
   Nitrite [cytosol] + Nitrate [periplasm] => Nitrate [cytosol] + Nitrite [periplasm]
   Genes: WP_024068977.1

27. NO transport (diffusion)
   Nitric oxide [periplasm] <=> Nitric oxide [cytosol]
   Genes: none (spontaneous)

28. O2 transport via diffusion (periplasm)
   O2 [periplasm] <=> O2 [cytosol]
   Genes: none (spontaneous)

29. Phosphate reversible transport via symport (periplasm)
   H+ [periplasm] + Phosphate [periplasm] <=> H+ [cytosol] + Phosphate [cytosol]
   Genes: I6I48_RS30130

30. Phosphate transport via ABC system (uptake, periplasm), EC 3.6.3.27
   ATP [cytosol] + H2O [cytosol] + Phosphate [periplasm] => ADP [cytosol] + H+ [cytosol] + 2 Phosphate [cytosol]
   Genes: pstB and pstS and pstC and WP_045953032.1

31. Salmochelin S4 Fe III transport via ABC system periplasm
   ATP [cytosol] + H2O [cytosol] + Salmochelin-S4-Fe-III [periplasm] => ADP [cytosol] + H+ [cytosol] + Phosphate [cytosol] + Salmochelin-S4-Fe-III [cytosol]
   Genes: WP_006388115.1 and WP_006388118.1 and I6I48_RS05485 and WP_054499081.1

32. Salmochelin S4 Fe III reduction Fe III unloading
   Reduced riboflavin + 2 Salmochelin-S4-Fe-III => 2 Fe2+ + 2 H+ + Riboflavin + 2 Salmochelin-S4  (cytosol)

33. Salmochelin S4 transport secretion periplasm
   H+ [periplasm] + Salmochelin-S4 [periplasm] => H+ [cytosol] + Salmochelin-S4 [extracellular space]

34. Sulfate transport via ABC system (periplasm), EC 3.6.3.25
   ATP [cytosol] + H2O [cytosol] + Sulfate [periplasm] => ADP [cytosol] + H+ [cytosol] + Phosphate [cytosol] + Sulfate [cytosol]
   Genes: cysT and cysW and WP_006388286.1 and WP_058207265.1

35. Thiosulfate transport via ABC system (periplasm), EC 3.6.3.25
   ATP [cytosol] + H2O [cytosol] + Thiosulfate [periplasm] => ADP [cytosol] + H+ [cytosol] + Phosphate [cytosol] + Thiosulfate [cytosol]
   Genes: cysT and cysW and WP_006388286.1 and WP_058207265.1

36. Cadmium (Cd+2) transport out via proton antiport (periplasm)
   Cadmium [cytosol] + H+ [periplasm] => H+ [cytosol] + Cadmium [periplasm]
   Genes: WP_008786738.1

37. Cadmium (+2) transport in via permease (no H+)
   Cadmium [periplasm] => Cadmium [cytosol]
   Genes: I6I48_RS00440

38. Cobalt (Co+2) transport out via proton antiport (periplasm)
   Co2+ [cytosol] + H+ [periplasm] => H+ [cytosol] + Co2+ [periplasm]
   Genes: WP_008786738.1

39. Cobalt transport in via permease (no H+)
   Co2+ [periplasm] => Co2+ [cytosol]
   Genes: I6I48_RS00440

40. Potassium ABC transporter (periplasm), EC 3.6.3.12
   ATP [cytosol] + H2O [cytosol] + Potassium [periplasm] => ADP [cytosol] + H+ [cytosol] + Potassium [cytosol] + Phosphate [cytosol]
   Genes: kdpC and WP_024067994.1 and WP_024067995.1

41. Potassium transport out via proton antiport (periplasm)
   Potassium [cytosol] + H+ [periplasm] => H+ [cytosol] + Potassium [periplasm]
   Genes: I6I48_RS14830 or I6I48_RS26710 or WP_024067307.1 or WP_024068814.1

42. Potassium transport in via proton symport (periplasm)
   H+ [periplasm] + Potassium [periplasm] => H+ [cytosol] + Potassium [cytosol]
   Genes: I6I48_RS14595 or trkA or WP_024070446.1 or (trkA and I6I48_RS02390)

43. Manganese (Mn+2) transport out via proton antiport (periplasm)
   Mn2+ [cytosol] + H+ [periplasm] => H+ [cytosol] + Mn2+ [periplasm]
   Genes: WP_008786738.1

44. Manganese transport in via permease (no H+)
   Mn2+ [periplasm] => Mn2+ [cytosol]
   Genes: I6I48_RS00440

45. Nickle (Ni+2) transport out via proton antiport (periplasm)
   Nickel [cytosol] + H+ [periplasm] => H+ [cytosol] + Nickel [periplasm]
   Genes: WP_008786738.1

46. Nickel transport via ABC system (uptake, periplasm), EC 3.6.3.24
   ATP [cytosol] + H2O [cytosol] + Nickel [periplasm] => ADP [cytosol] + H+ [cytosol] + Nickel [cytosol] + Phosphate [cytosol]
   Genes: WP_024067867.1

47. Zinc (Zn+2) transport out via proton antiport (periplasm)
   Zinc [cytosol] + H+ [periplasm] => H+ [cytosol] + Zinc [periplasm]
   Genes: WP_008786738.1

48. Zinc transport in via permease (no H+)
   Zinc [periplasm] => Zinc [cytosol]
   Genes: I6I48_RS00440